One subsystem of AGORA2 Streptococcus mutans U138, a genome-scale metabolic model of Streptococcus mutans U138, version 2.01: 6 reactions and 12 genes.

1. D-Glutamate hydro-lyase (cyclizing)
   D-Glutamate ⇌ 5-Oxo-D-proline + H2O  (cytosol)
   Genes: WP_002282827.1 or SMU60_RS08845

2. glutamate racemase, EC 5.1.1.3
   D-Glutamate ⇌ L-glutamate  (cytosol)
   Genes: (SMU60_RS04075 or racE [WP_002264058.1]) or I6L88_RS05240 [WP_002261952.1]

3. ATP:L-glutamate 1-phosphotransferase
   ATP + L-glutamate + H+ ⇌ ADP + L-Glutamyl 1-phosphate  (cytosol)
   Genes: SMU60_RS03485 or WP_002262488.1

4. Glutamine Synthetase, EC 6.3.1.2
   ATP + L-glutamate + Ammonium → ADP + L-glutamine + H+ + phosphate  (cytosol)
   Genes: SMU60_RS03500

5. L-Glutamate:NADP+ oxidoreductase (transaminating), EC 1.4.1.13
   2 L-glutamate + NADP+ ⇌ 2-Oxoglutarate + L-glutamine + H+ + NADPH  (cytosol)
   Genes: unknown gene and (SMU60_RS03505 or SMU60_RS00480 or SMU60_RS03510)

6. glutamate dehydrogenase (NADP), EC 1.4.1.4
   L-glutamate + H2O + NADP+ ⇌ 2-Oxoglutarate + H+ + NADPH + Ammonium  (cytosol)
   Genes: SMU60_RS01615

Genes: SMU60_RS03485, WP_002262488.1, SMU60_RS03500, SMU60_RS01615, WP_002282827.1, SMU60_RS08845, SMU60_RS03505, SMU60_RS00480, SMU60_RS03510, SMU60_RS04075, racE, I6L88_RS05240

Subsystem: Glutamate metabolism